Microbial metabolism in diverse environments - Streptomyces prasinus (part 2 of 2)
KEGG pathway spra01120
Organism: Streptomyces prasinus (Prokaryotes > Bacteria > Actinomycetota > Streptomyces)
Derived from the reference map by orthology, which does not show that the pathway is active here.

[Further reactions]
* Succinate semialdehyde <=> Succinate. Succinate semialdehyde + NADP+ + H2O <=> Succinate + NADPH + H+ (R00714, EC 1.2.1.16, 1.2.1.79). Catalysed by succinate-semialdehyde dehydrogenase / glutarate-semialdehyde dehydrogenase: CP972_05320, CP972_20465, CP972_21800.
* (S)-3-Hydroxybutanoyl-CoA <=> Acetoacetyl-CoA. (S)-3-Hydroxybutanoyl-CoA + NADP+ <=> Acetoacetyl-CoA + NADPH + H+ (R01976, EC 1.1.1.157). Catalysed by 3-hydroxybutyryl-CoA dehydrogenase: CP972_07075, CP972_17840, CP972_24460, CP972_29705.
* Oxaloacetate <=> Phosphoenolpyruvate. GTP + Oxaloacetate <=> GDP + Phosphoenolpyruvate + CO2 (R00431, EC 4.1.1.32). Catalysed by phosphoenolpyruvate carboxykinase (GTP): CP972_22640.
* Oxaloacetate <=> Phosphoenolpyruvate. ITP + Oxaloacetate <=> IDP + Phosphoenolpyruvate + CO2 (R00726, EC 4.1.1.32). Catalysed by phosphoenolpyruvate carboxykinase (GTP): CP972_22640.
* Adipate semialdehyde <=> Adipate. Adipate semialdehyde + NADP+ + H2O <=> Adipate + NADPH + H+ (R05099, EC 1.2.1.4). Catalysed by NADP-dependent aldehyde dehydrogenase: CP972_08485.
* L-Glutamate <=> L-Glutamine. 2 L-Glutamate + NADP+ <=> L-Glutamine + 2-Oxoglutarate + NADPH + H+ (R00114, EC 1.4.1.13). Catalysed by glutamate synthase (NADPH) large chain: CP972_09270; glutamate synthase (NADPH) small chain: CP972_09005, CP972_09265.
* L-Glutamate <=> 2-Oxoglutarate. L-Glutamate + NAD+ + H2O <=> 2-Oxoglutarate + Ammonia + NADH + H+ (R00243, EC 1.4.1.2). Catalysed by glutamate dehydrogenase: CP972_14325.
* 2-Oxoglutarate <=> Succinyl-CoA. 2-Oxoglutarate + CoA + NAD+ <=> Succinyl-CoA + CO2 + NADH + H+ (R08549, EC 1.2.1.105). Catalysed by dihydrolipoyl dehydrogenase: lpdA; multifunctional 2-oxoglutarate metabolism enzyme: CP972_24110.
* L-Glutamate <=> 4-Aminobutanoate. L-Glutamate <=> 4-Aminobutanoate + CO2 (R00261, EC 4.1.1.15). Catalysed by glutamate decarboxylase: CP972_19990.
* 4-Aminobutanoate <=> Succinate semialdehyde. 4-Aminobutanoate + 2-Oxoglutarate <=> Succinate semialdehyde + L-Glutamate (R01648, EC 2.6.1.19). Catalysed by 4-aminobutyrate aminotransferase: CP972_29410; 4-aminobutyrate aminotransferase / (S)-3-amino-2-methylpropionate transaminase / 5-aminovalerate transaminase: gabT.
* L-Glutamate <=> L-Glutamyl-tRNA(Glu). tRNA(Glu) + L-Glutamate + ATP <=> L-Glutamyl-tRNA(Glu) + Diphosphate + AMP (R05578, EC 6.1.1.17). Catalysed by glutamyl-tRNA synthetase: CP972_25180.
* L-Glutamyl-tRNA(Glu) <=> (S)-4-Amino-5-oxopentanoate. L-Glutamyl-tRNA(Glu) + NADPH + H+ <=> (S)-4-Amino-5-oxopentanoate + tRNA(Glu) + NADP+ (R04109, EC 1.2.1.70). Catalysed by glutamyl-tRNA reductase: CP972_20400.
* (S)-4-Amino-5-oxopentanoate <=> 5-Aminolevulinate. 5-Aminolevulinate <=> (S)-4-Amino-5-oxopentanoate (R02272, EC 5.4.3.8). Catalysed by glutamate-1-semialdehyde 2,1-aminomutase: hemL (CP972_20610).
* 5-Aminolevulinate <=> Porphobilinogen. 2 5-Aminolevulinate <=> Porphobilinogen + 2 H2O (R00036, EC 4.2.1.24). Catalysed by porphobilinogen synthase: hemB (CP972_20485).
* Porphobilinogen <=> Hydroxymethylbilane. 4 Porphobilinogen + H2O <=> Hydroxymethylbilane + 4 Ammonia (R00084, EC 2.5.1.61). Catalysed by hydroxymethylbilane synthase: hemC (CP972_02865), CP972_20405.
* Hydroxymethylbilane <=> Uroporphyrinogen III. Hydroxymethylbilane <=> Uroporphyrinogen III + H2O (R03165, EC 4.2.1.75). Catalysed by uroporphyrinogen-III synthase: CP972_14145; uroporphyrinogen III methyltransferase / synthase: CP972_20410.
* Uroporphyrinogen III <=> Precorrin 2. 2 S-Adenosyl-L-methionine + Uroporphyrinogen III <=> 2 S-Adenosyl-L-homocysteine + Precorrin 2 (R03194, EC 2.1.1.107). Catalysed by uroporphyrin-III C-methyltransferase / precorrin-2 dehydrogenase / sirohydrochlorin ferrochelatase: cobA (CP972_06825); uroporphyrinogen III methyltransferase / synthase: CP972_20410.
* Precorrin 2 <=> Sirohydrochlorin. Precorrin 2 + NAD+ <=> Sirohydrochlorin + NADH + H+ (R03947, EC 1.3.1.76). Catalysed by uroporphyrin-III C-methyltransferase / precorrin-2 dehydrogenase / sirohydrochlorin ferrochelatase: cobA.
* 3-Phospho-D-glycerate <=> 3-Phosphonooxypyruvate. 3-Phospho-D-glycerate + NAD+ <=> 3-Phosphonooxypyruvate + NADH + H+ (R01513, EC 1.1.1.95). Catalysed by D-3-phosphoglycerate dehydrogenase / 2-oxoglutarate reductase: CP972_25055.
* D-Fructose 6-phosphate <=> D-Erythrose 4-phosphate. D-Fructose 6-phosphate + Orthophosphate <=> Acetyl phosphate + D-Erythrose 4-phosphate + H2O (R00761, EC 4.1.2.22). Catalysed by xylulose-5-phosphate/fructose-6-phosphate phosphoketolase: CP972_05695.
* D-Fructose 6-phosphate <=> D-Fructose 1,6-bisphosphate. Diphosphate + D-Fructose 6-phosphate <=> Orthophosphate + D-Fructose 1,6-bisphosphate (R00764, EC 2.7.1.90). Catalysed by ATP-dependent phosphofructokinase / diphosphate-dependent phosphofructokinase: CP972_05375, CP972_24665.
* D-Ribose 5-phosphate <=> 5-Phospho-alpha-D-ribose 1-diphosphate. ATP + D-Ribose 5-phosphate <=> AMP + 5-Phospho-alpha-D-ribose 1-diphosphate (R01049, EC 2.7.6.1). Catalysed by ribose-phosphate pyrophosphokinase: CP972_14960, CP972_32730.
* Hydrogen sulfide + O-Acetyl-L-serine <=> Acetate + L-Cysteine. O-Acetyl-L-serine + Hydrogen sulfide <=> L-Cysteine + Acetate (R00897, EC 2.5.1.47). Catalysed by cysteine synthase: CP972_04720.
* L-Serine <=> 5,10-Methylenetetrahydromethanopterin. L-Serine + 5,6,7,8-Tetrahydromethanopterin <=> 5,10-Methylenetetrahydromethanopterin + Glycine + H2O (R09099, EC 2.1.2.1). Catalysed by glycine hydroxymethyltransferase: CP972_22050, CP972_24365, CP972_24790.
* 2-Phospho-D-glycerate <=> 3-Phospho-D-glycerate (R01518, EC 5.4.2.11). Catalysed by 2,3-bisphosphoglycerate-dependent phosphoglycerate mutase: CP972_16535.
* alpha-D-Glucose 6-phosphate <=> beta-D-Fructose 6-phosphate (R02740, EC 5.3.1.9). Catalysed by glucose-6-phosphate isomerase: CP972_08820.
* Homogentisate <=> 4-Maleylacetoacetate. Homogentisate + Oxygen <=> 4-Maleylacetoacetate (R02519, EC 1.13.11.5). Catalysed by homogentisate 1,2-dioxygenase: CP972_07650.
* 2,5-Dihydroxybenzoate <=> Maleylpyruvate. 2,5-Dihydroxybenzoate + Oxygen <=> Maleylpyruvate (R02656, EC 1.13.11.4). Catalysed by gentisate 1,2-dioxygenase: CP972_27255, CP972_28000, CP972_28095.
* Maleylpyruvate <=> 3-Fumarylpyruvate (R03868, EC 5.2.1.4). Catalysed by maleylpyruvate isomerase: CP972_08900, CP972_27265.
* 3-Fumarylpyruvate <=> Fumarate + Pyruvate. 3-Fumarylpyruvate + H2O <=> Fumarate + Pyruvate (R01085, EC 3.7.1.5). Catalysed by acylpyruvate hydrolase: CP972_27260.
* 4-Hydroxybenzoate <=> Phenol. 4-Hydroxybenzoate <=> Phenol + CO2 (R01238, EC 4.1.1.61). Catalysed by flavin prenyltransferase: CP972_20675.
* 3,4-Dihydroxybenzoate <=> 3-Carboxy-cis,cis-muconate. 3,4-Dihydroxybenzoate + Oxygen <=> 3-Carboxy-cis,cis-muconate (R01631, EC 1.13.11.3). Catalysed by protocatechuate 3,4-dioxygenase, alpha subunit: pcaG (CP972_30745); protocatechuate 3,4-dioxygenase, beta subunit: pcaH (CP972_30750).
* 4-Hydroxybenzoate <=> 3,4-Dihydroxybenzoate. 4-Hydroxybenzoate + Oxygen + NADPH + H+ <=> 3,4-Dihydroxybenzoate + NADP+ + H2O (R01298, EC 1.14.13.2). Catalysed by p-hydroxybenzoate 3-monooxygenase: CP972_02445, CP972_05665.
* 3-Hydroxybenzoate <=> 2,5-Dihydroxybenzoate. 3-Hydroxybenzoate + Oxygen + NADH + H+ <=> 2,5-Dihydroxybenzoate + NAD+ + H2O (R02589, EC 1.14.13.24). Catalysed by 3-hydroxybenzoate 6-monooxygenase: CP972_27270, CP972_27995, CP972_28100.
* Formaldehyde <=> Formate. Formaldehyde + NAD+ + H2O <=> Formate + NADH + H+ (R00604, EC 1.2.1.46). Catalysed by glutathione-independent formaldehyde dehydrogenase: CP972_26985.
* S-(Hydroxymethyl)glutathione <=> S-Formylglutathione. S-(Hydroxymethyl)glutathione + NAD+ <=> S-Formylglutathione + NADH + H+ (R06983, EC 1.1.1.284). Catalysed by S-(hydroxymethyl)glutathione dehydrogenase / alcohol dehydrogenase: CP972_07635, CP972_20470, CP972_31440.
* 3-Hydroxybenzaldehyde <=> 3-Hydroxybenzoate. 3-Hydroxybenzaldehyde + NAD+ + H2O <=> 3-Hydroxybenzoate + NADH + H+ (R07667, EC 1.2.1.28). Catalysed by benzaldehyde dehydrogenase (NAD): CP972_32150.
* 4-Hydroxybenzaldehyde <=> 4-Hydroxybenzoate. 4-Hydroxybenzaldehyde + NAD+ + H2O <=> 4-Hydroxybenzoate + NADH + H+ (R01293, EC 1.2.1.28). Catalysed by benzaldehyde dehydrogenase (NAD): CP972_32150.
* D-Gluconic acid <=> 6-Phospho-D-gluconate. ATP + D-Gluconic acid <=> ADP + 6-Phospho-D-gluconate (R01737, EC 2.7.1.12). Catalysed by gluconokinase: CP972_07530.
* L-Aspartate 4-semialdehyde <=> (2S,4S)-4-Hydroxy-2,3,4,5-tetrahydrodipicolinate. L-Aspartate 4-semialdehyde + Pyruvate <=> (2S,4S)-4-Hydroxy-2,3,4,5-tetrahydrodipicolinate + H2O (R10147, EC 4.3.3.7). Catalysed by 4-hydroxy-tetrahydrodipicolinate synthase: CP972_08565, dapA (CP972_08655), dapA (CP972_25960), CP972_29510.
* L-2,4-Diaminobutanoate <=> 1,3-Diaminopropane. L-2,4-Diaminobutanoate <=> 1,3-Diaminopropane + CO2 (R07650, EC 4.1.1.86). Catalysed by L-2,4-diaminobutyrate decarboxylase: CP972_13270.
* Ectoine <=> 5-Hydroxyectoine. Ectoine + 2-Oxoglutarate + Oxygen <=> 5-Hydroxyectoine + Succinate + CO2 (R08050, EC 1.14.11.55). Catalysed by ectoine hydroxylase: thpD (CP972_08460).
* 3-Hydroxypimeloyl-CoA <=> 3-Oxopimeloyl-CoA. 3-Hydroxypimeloyl-CoA + NAD+ <=> 3-Oxopimeloyl-CoA + NADH + H+ (R05305, EC 1.1.1.35). Catalysed by 3-hydroxyacyl-CoA dehydrogenase / enoyl-CoA hydratase / 3-hydroxybutyryl-CoA epimerase: CP972_30840.
* 3-Oxopimeloyl-CoA <=> Glutaryl-CoA. 3-Oxopimeloyl-CoA + CoA <=> Glutaryl-CoA + Acetyl-CoA (R05586, EC 2.3.1.16). Catalysed by acetyl-CoA acyltransferase: CP972_27915.
* Xanthine <=> Urate. Xanthine + NAD+ + H2O <=> Urate + NADH + H+ (R02103, EC 1.17.1.4). Catalysed by xanthine dehydrogenase YagR molybdenum-binding subunit: CP972_32125, CP972_33470; xanthine dehydrogenase YagS FAD-binding subunit: CP972_32120, CP972_33465; xanthine dehydrogenase YagT iron-sulfur-binding subunit: CP972_32115, CP972_33460.
* Urate <=> 5-Hydroxyisourate. Urate + Oxygen + H2O <=> 5-Hydroxyisourate + Hydrogen peroxide (R02106, EC 1.7.3.3). Catalysed by urate oxidase: pucL (CP972_28745).
* 5-Hydroxyisourate <=> 5-Hydroxy-2-oxo-4-ureido-2,5-dihydro-1H-imidazole-5-carboxylate. 5-Hydroxyisourate + H2O <=> 5-Hydroxy-2-oxo-4-ureido-2,5-dihydro-1H-imidazole-5-carboxylate (R06601, EC 3.5.2.17). Catalysed by 5-hydroxyisourate hydrolase: uraH (CP972_28740).
* 5-Hydroxy-2-oxo-4-ureido-2,5-dihydro-1H-imidazole-5-carboxylate <=> (S)-Allantoin. 5-Hydroxy-2-oxo-4-ureido-2,5-dihydro-1H-imidazole-5-carboxylate <=> (S)-Allantoin + CO2 (R06604, EC 4.1.1.97). Catalysed by 2-oxo-4-hydroxy-4-carboxy-5-ureidoimidazoline decarboxylase: CP972_22125, uraD (CP972_28735).
* (S)-Allantoin <=> Allantoate. (S)-Allantoin + H2O <=> Allantoate (R02425, EC 3.5.2.5). Catalysed by allantoinase: allB (CP972_29160).
* Allantoate <=> (S)-Ureidoglycolate + Urea. Allantoate + H2O <=> (S)-Ureidoglycolate + Urea (R02422, EC 3.5.3.4). Catalysed by allantoicase: alc (CP972_29165).
* Urea <=> HCO3- + Ammonia. Urea + 2 H2O <=> HCO3- + 2 Ammonia (R13420, EC 3.5.1.5). Catalysed by urease subunit alpha: ureC (CP972_26460), CP972_31770; urease subunit beta: CP972_26455; urease subunit gamma: CP972_26445; urease subunit gamma/beta: CP972_31765.
* Ammonia <=> L-Glutamine. ATP + L-Glutamate + Ammonia <=> ADP + Orthophosphate + L-Glutamine (R00253, EC 6.3.1.2). Catalysed by glutamine synthetase: CP972_07180, glnA (CP972_10100), CP972_10135, CP972_10295.
* 1,3,7-Trimethyluric acid <=> 3,6,8-Trimethylallantoin. 1,3,7-Trimethyluric acid + Oxygen + 2 H2O <=> 3,6,8-Trimethylallantoin + CO2 + Hydrogen peroxide (R07981, EC 1.7.3.3). Catalysed by urate oxidase: pucL.
* Acrylic acid <=> Acrylamide. Acrylic acid + Ammonia <=> Acrylamide + H2O (R05551, EC 3.5.1.4). Catalysed by amidase: CP972_17715, CP972_23285.
* O-Succinyl-L-homoserine + Hydrogen sulfide <=> L-Homocysteine + Succinate (R01288, EC 2.5.1.48). Catalysed by cystathionine gamma-synthase: CP972_22555.
* 3-Oxoadipate <=> 3-Oxoadipyl-CoA. Succinyl-CoA + 3-Oxoadipate <=> Succinate + 3-Oxoadipyl-CoA (R02990, EC 2.8.3.6). Catalysed by 3-oxoadipate CoA-transferase, alpha subunit: CP972_27460; 3-oxoadipate CoA-transferase, beta subunit: CP972_27465.
* Thiosulfate <=> Sulfite. Thiosulfate + Cyanide ion <=> Sulfite + Thiocyanate (R01931, EC 2.8.1.1). Catalysed by thiosulfate/3-mercaptopyruvate sulfurtransferase: CP972_16860, CP972_26515, CP972_27495.
* Parapyruvate <=> Pyruvate. Parapyruvate <=> 2 Pyruvate (R00008, EC 4.1.3.17). Catalysed by 4-hydroxy-4-methyl-2-oxoglutarate aldolase: ligK (CP972_00305).
* D-Glucose 1-phosphate <=> UDP-glucose. UTP + D-Glucose 1-phosphate <=> Diphosphate + UDP-glucose (R00289, EC 2.7.7.9). Catalysed by UTP--glucose-1-phosphate uridylyltransferase: galU (CP972_15245).
* UDP-glucose <=> UDP-glucuronate. UDP-glucose + H2O + 2 NAD+ <=> UDP-glucuronate + 2 NADH + 2 H+ (R00286, EC 1.1.1.22). Catalysed by UDPglucose 6-dehydrogenase: CP972_14615.
* 4-Carboxy-4-hydroxy-2-oxoadipate <=> Pyruvate + Oxaloacetate. 4-Carboxy-4-hydroxy-2-oxoadipate <=> Oxaloacetate + Pyruvate (R00350, EC 4.1.3.17). Catalysed by 4-hydroxy-4-methyl-2-oxoglutarate aldolase: ligK.
* O-Phospho-L-serine <=> L-Serine. O-Phospho-L-serine + H2O <=> L-Serine + Orthophosphate (R00582, EC 3.1.3.3). Catalysed by phosphoserine phosphatase: serB (CP972_08075).
* (R)-Lactate <=> Pyruvate. (R)-Lactate + NAD+ <=> Pyruvate + NADH + H+ (R00704, EC 1.1.1.28). Catalysed by D-lactate dehydrogenase: CP972_09730.
* Ethanol <=> Acetaldehyde. Ethanol + NAD+ <=> Acetaldehyde + NADH + H+ (R00754, EC 1.1.1.1). Catalysed by S-(hydroxymethyl)glutathione dehydrogenase / alcohol dehydrogenase: CP972_07635, CP972_20470, CP972_31440.
* D-Fructose 1-phosphate <=> Glycerone phosphate. D-Fructose 1-phosphate <=> Glycerone phosphate + D-Glyceraldehyde (R02568, EC 4.1.2.13). Catalysed by fructose-bisphosphate aldolase, class II: CP972_19260, CP972_30410.
* alpha-D-Glucose <=> beta-D-Glucose (R01602, EC 5.1.3.3). Catalysed by aldose 1-epimerase: CP972_11260, CP972_11315, CP972_19250.
* beta-D-Glucose <=> beta-D-Glucose 6-phosphate. ATP + beta-D-Glucose <=> ADP + beta-D-Glucose 6-phosphate (R01600, EC 2.7.1.2). Catalysed by glucokinase: CP972_04880, CP972_09770, CP972_16345, CP972_29200, CP972_29515.
* beta-D-Glucose <=> beta-D-Glucose 6-phosphate. Polyphosphate + beta-D-Glucose <=> Polyphosphate + beta-D-Glucose 6-phosphate (R02187, EC 2.7.1.63). Catalysed by polyphosphate glucokinase: CP972_22995.
* alpha-D-Glucose <=> alpha-D-Glucose 6-phosphate. ATP + alpha-D-Glucose <=> ADP + alpha-D-Glucose 6-phosphate (R01786, EC 2.7.1.2). Catalysed by glucokinase: CP972_04880, CP972_09770, CP972_16345, CP972_29200, CP972_29515.
* alpha-D-Glucose <=> alpha-D-Glucose 6-phosphate. Polyphosphate + alpha-D-Glucose <=> Polyphosphate + alpha-D-Glucose 6-phosphate (R02189, EC 2.7.1.63). Catalysed by polyphosphate glucokinase: CP972_22995.
* D-Glucose 1-phosphate <=> alpha-D-Glucose 6-phosphate (R00959, EC 5.4.2.2). Catalysed by phosphoglucomutase: CP972_02680.
* Butanal <=> Butanoyl-CoA. Butanal + CoA + NAD+ <=> Butanoyl-CoA + NADH + H+ (R01172, EC 1.2.1.10). Catalysed by acetaldehyde dehydrogenase: CP972_27635.
* Butanoyl-CoA <=> Crotonoyl-CoA. Butanoyl-CoA + NADP+ <=> Crotonoyl-CoA + NADPH + H+ (R09738, EC 1.3.1.86). Catalysed by crotonyl-CoA reductase: ccrA (CP972_29695).
* myo-Inositol <=> 2,4,6/3,5-Pentahydroxycyclohexanone. myo-Inositol + NAD+ <=> 2,4,6/3,5-Pentahydroxycyclohexanone + NADH + H+ (R01183, EC 1.1.1.18). Catalysed by myo-inositol 2-dehydrogenase / D-chiro-inositol 1-dehydrogenase: CP972_29190, CP972_31195, CP972_31215.
* 2,4,6/3,5-Pentahydroxycyclohexanone <=> 3D-3,5/4-Trihydroxycyclohexane-1,2-dione. 2,4,6/3,5-Pentahydroxycyclohexanone <=> 3D-3,5/4-Trihydroxycyclohexane-1,2-dione + H2O (R02782, EC 4.2.1.44). Catalysed by inosose dehydratase: CP972_31190.
* 3D-3,5/4-Trihydroxycyclohexane-1,2-dione <=> 5-Deoxy-D-glucuronate. 3D-3,5/4-Trihydroxycyclohexane-1,2-dione + H2O <=> 5-Deoxy-D-glucuronate (R08603, EC 3.7.1.22). Catalysed by 3D-(3,5/4)-trihydroxycyclohexane-1,2-dione acylhydrolase (decyclizing): iolD (CP972_31155).
* 5-Deoxy-D-glucuronate <=> 2-Deoxy-5-keto-D-gluconic acid (R08503, EC 5.3.1.30). Catalysed by 5-deoxy-glucuronate isomerase: iolB (CP972_31160).
* 2-Deoxy-5-keto-D-gluconic acid <=> 2-Deoxy-5-keto-D-gluconic acid 6-phosphate. 2-Deoxy-5-keto-D-gluconic acid + ATP <=> 2-Deoxy-5-keto-D-gluconic acid 6-phosphate + ADP (R05661, EC 2.7.1.92). Catalysed by 5-dehydro-2-deoxygluconokinase: iolC (CP972_31170).
* Benzoyl phosphate <=> Benzoate. Benzoyl phosphate + H2O <=> Benzoate + Orthophosphate (R01421, EC 3.6.1.7). Catalysed by acylphosphatase: CP972_25355.
* Cholesterol <=> Cholest-4-en-3-one. Cholesterol + Oxygen <=> Cholest-4-en-3-one + Hydrogen peroxide (R01459, EC 1.1.3.6). Catalysed by cholesterol oxidase: CP972_21805.
* Pyridoxine <=> Pyridoxal. Pyridoxine + NADP+ <=> Pyridoxal + NADPH + H+ (R01708, EC 1.1.1.65). Catalysed by pyridoxine 4-dehydrogenase: CP972_13055.
* Pyridoxamine <=> Pyridoxal. Pyridoxamine + H2O + Oxygen <=> Pyridoxal + Ammonia + Hydrogen peroxide (R01710, EC 1.4.3.5). Catalysed by pyridoxamine 5'-phosphate oxidase: pdxH (CP972_15825), pdxH (CP972_15930).
* Pyridoxine <=> Pyridoxal. Pyridoxine + Oxygen <=> Pyridoxal + Hydrogen peroxide (R01711, EC 1.4.3.5). Catalysed by pyridoxamine 5'-phosphate oxidase: pdxH.
* L-Homoserine <=> O-Phospho-L-homoserine. ATP + L-Homoserine <=> ADP + O-Phospho-L-homoserine (R01771, EC 2.7.1.39). Catalysed by homoserine kinase: CP972_24325.
* O-Phospho-L-homoserine <=> L-Threonine. O-Phospho-L-homoserine + H2O <=> L-Threonine + Orthophosphate (R01466, EC 4.2.3.1). Catalysed by threonine synthase: CP972_16315, CP972_24320.
* L-Threonine <=> Glycine. L-Threonine <=> Glycine + Acetaldehyde (R00751, EC 4.1.2.48). Catalysed by threonine aldolase: CP972_04925.
* L-Homoserine <=> L-Aspartate 4-semialdehyde. L-Homoserine + NAD+ <=> L-Aspartate 4-semialdehyde + NADH + H+ (R01773, EC 1.1.1.3). Catalysed by homoserine dehydrogenase: CP972_24315, CP972_28490.
* L-Homoserine <=> L-Aspartate 4-semialdehyde. L-Homoserine + NADP+ <=> L-Aspartate 4-semialdehyde + NADPH + H+ (R01775, EC 1.1.1.3). Catalysed by homoserine dehydrogenase: CP972_24315, CP972_28490.
* L-Homoserine <=> O-Succinyl-L-homoserine. Succinyl-CoA + L-Homoserine <=> CoA + O-Succinyl-L-homoserine (R01777, EC 2.3.1.46). Catalysed by homoserine O-acetyltransferase/O-succinyltransferase: CP972_31285.
* 3-Hydroxy-9,10-secoandrosta-1,3,5(10)-triene-9,17-dione <=> 3,4-Dihydroxy-9,10-secoandrosta-1,3,5(10)-triene-9,17-dione. 3-Hydroxy-9,10-secoandrosta-1,3,5(10)-triene-9,17-dione + Reduced FMN + Oxygen <=> 3,4-Dihydroxy-9,10-secoandrosta-1,3,5(10)-triene-9,17-dione + FMN + H2O (R09819, EC 1.14.14.12). Catalysed by 3-hydroxy-9,10-secoandrosta-1,3,5(10)-triene-9,17-dione monooxygenase: CP972_28055, CP972_28855, CP972_28905.
* Links 3-Hydroxy-5,9,17-trioxo-4,5:9,10-disecoandrosta-1(10),2-dien-4-oate and 3-[(3aS,4S,7aS)-7a-Methyl-1,5-dioxo-octahydro-1H-inden-4-yl]propanoate. 3-Hydroxy-5,9,17-trioxo-4,5:9,10-disecoandrosta-1(10),2-dien-4-oate + H2O <=> 3-[(3aS,4S,7aS)-7a-Methyl-1,5-dioxo-octahydro-1H-inden-4-yl]propanoate + (2Z,4Z)-2-Hydroxyhexa-2,4-dienoate (R09883, EC 3.7.1.17). Catalysed by 4,5:9,10-diseco-3-hydroxy-5,9,17-trioxoandrosta-1(10),2-diene-4-oate hydrolase: CP972_28850.
* Pectin <=> Pectate. Pectin + n H2O <=> n Methanol + Pectate (R02362, EC 3.1.1.11). Catalysed by pectinesterase: CP972_08515, CP972_16910.
* Pectate <=> 4-(4-Deoxy-alpha-D-gluc-4-enuronosyl)-D-galacturonate. Pectate <=> 4-(4-Deoxy-alpha-D-gluc-4-enuronosyl)-D-galacturonate + Pectate (R02361, EC 4.2.2.2). Catalysed by pectate lyase: CP972_16910, CP972_08520, CP972_27195; pectate lyase: CP972_05005, CP972_08505.
* L-Rhamnose <=> L-Rhamnulose (R02437, EC 5.3.1.14). Catalysed by L-rhamnose isomerase / sugar isomerase: rhaI (CP972_32615).
* L-Rhamnulose <=> L-Rhamnulose 1-phosphate. ATP + L-Rhamnulose <=> ADP + L-Rhamnulose 1-phosphate (R03014, EC 2.7.1.5). Catalysed by rhamnulokinase: CP972_32605.
* 4-Hydroxyphenylacetate <=> 3,4-Dihydroxyphenylacetate. 4-Hydroxyphenylacetate + Oxygen + NADH + H+ <=> 3,4-Dihydroxyphenylacetate + NAD+ + H2O (R02698, EC 1.14.14.9). Catalysed by 4-hydroxyphenylacetate 3-monooxygenase: CP972_28840, CP972_29130.
* N-Succinyl-LL-2,6-diaminoheptanedioate <=> LL-2,6-Diaminoheptanedioate. N-Succinyl-LL-2,6-diaminoheptanedioate + H2O <=> Succinate + LL-2,6-Diaminoheptanedioate (R02734, EC 3.5.1.18). Catalysed by succinyl-diaminopimelate desuccinylase: CP972_23435.
* LL-2,6-Diaminoheptanedioate <=> meso-2,6-Diaminoheptanedioate (R02735, EC 5.1.1.7). Catalysed by diaminopimelate epimerase: CP972_26185.
* meso-2,6-Diaminoheptanedioate <=> L-Lysine. meso-2,6-Diaminoheptanedioate <=> L-Lysine + CO2 (R00451, EC 4.1.1.20). Catalysed by diaminopimelate decarboxylase: CP972_14710, lysA (CP972_24310).
* L-Fuculose 1-phosphate <=> (S)-Lactaldehyde + Glycerone phosphate. L-Fuculose 1-phosphate <=> Glycerone phosphate + (S)-Lactaldehyde (R02262, EC 4.1.2.17). Catalysed by L-fuculose-phosphate aldolase: CP972_08365.
* D-Fructose <=> D-Fructose 1-phosphate. Protein N(pi)-phospho-L-histidine + D-Fructose <=> Protein histidine + D-Fructose 1-phosphate (R03232, EC 2.7.1.202). Catalysed by fructose PTS system EIIBC or EIIC component: CP972_15310.
* 2-Carboxy-2,5-dihydro-5-oxofuran-2-acetate <=> 3-Carboxy-cis,cis-muconate (R03307, EC 5.5.1.2). Catalysed by 3-carboxy-cis,cis-muconate cycloisomerase: pcaB (CP972_30740).
* 2-Carboxy-2,5-dihydro-5-oxofuran-2-acetate <=> 2-Oxo-2,3-dihydrofuran-5-acetate. 2-Carboxy-2,5-dihydro-5-oxofuran-2-acetate <=> 2-Oxo-2,3-dihydrofuran-5-acetate + CO2 (R03470, EC 4.1.1.44). Catalysed by 3-oxoadipate enol-lactonase / 4-carboxymuconolactone decarboxylase: CP972_29355, pcaD.
* D-Allose 6-phosphate <=> D-Allulose 6-phosphate (R09030, EC 5.3.1.6). Catalysed by ribose 5-phosphate isomerase B: CP972_05435, CP972_12480.
* 3-Hydroxy-3-(4-methylpent-3-en-1-yl)glutaryl-CoA <=> 7-Methyl-3-oxo-6-octenoyl-CoA. 3-Hydroxy-3-(4-methylpent-3-en-1-yl)glutaryl-CoA <=> 7-Methyl-3-oxo-6-octenoyl-CoA + Acetate (R08090, EC 4.1.3.4). Catalysed by hydroxymethylglutaryl-CoA lyase: CP972_13250.
* 7-Methyl-3-oxo-6-octenoyl-CoA <=> 5-Methylhex-4-enoyl-CoA + Acetyl-CoA. 7-Methyl-3-oxo-6-octenoyl-CoA + CoA <=> 5-Methylhex-4-enoyl-CoA + Acetyl-CoA (R08091, EC 2.3.1.16). Catalysed by acetyl-CoA acyltransferase: CP972_27915.
* (2E)-5-Methylhexa-2,4-dienoyl-CoA <=> 3-Hydroxy-5-methylhex-4-enoyl-CoA. (2E)-5-Methylhexa-2,4-dienoyl-CoA + H2O <=> 3-Hydroxy-5-methylhex-4-enoyl-CoA (R08093, EC 4.2.1.17). Catalysed by enoyl-CoA hydratase: CP972_24760; 3-hydroxyacyl-CoA dehydrogenase / enoyl-CoA hydratase / 3-hydroxybutyryl-CoA epimerase: CP972_30840.
* 3-Hydroxy-5-methylhex-4-enoyl-CoA <=> 5-Methyl-3-oxo-4-hexenoyl-CoA. 3-Hydroxy-5-methylhex-4-enoyl-CoA + NAD+ <=> 5-Methyl-3-oxo-4-hexenoyl-CoA + NADH + H+ (R08094, EC 1.1.1.35). Catalysed by 3-hydroxyacyl-CoA dehydrogenase / enoyl-CoA hydratase / 3-hydroxybutyryl-CoA epimerase: CP972_30840.
* 5-Methyl-3-oxo-4-hexenoyl-CoA <=> 3-Methylcrotonyl-CoA. 5-Methyl-3-oxo-4-hexenoyl-CoA + CoA <=> 3-Methylcrotonyl-CoA + Acetyl-CoA (R08095, EC 2.3.1.16). Catalysed by acetyl-CoA acyltransferase: CP972_27915.
* O-Phospho-L-serine <=> 3-Phosphonooxypyruvate. O-Phospho-L-serine + 2-Oxoglutarate <=> 3-Phosphonooxypyruvate + L-Glutamate (R04173, EC 2.6.1.52). Catalysed by phosphoserine aminotransferase: serC (CP972_16045).
* 2,3,4,5-Tetrahydrodipicolinate <=> (2S,4S)-4-Hydroxy-2,3,4,5-tetrahydrodipicolinate. 2,3,4,5-Tetrahydrodipicolinate + NAD+ + H2O <=> (2S,4S)-4-Hydroxy-2,3,4,5-tetrahydrodipicolinate + NADH + H+ (R04198, EC 1.17.1.8). Catalysed by 4-hydroxy-tetrahydrodipicolinate reductase: CP972_25935.
* 2,3,4,5-Tetrahydrodipicolinate <=> (2S,4S)-4-Hydroxy-2,3,4,5-tetrahydrodipicolinate. 2,3,4,5-Tetrahydrodipicolinate + NADP+ + H2O <=> (2S,4S)-4-Hydroxy-2,3,4,5-tetrahydrodipicolinate + NADPH + H+ (R04199, EC 1.17.1.8). Catalysed by 4-hydroxy-tetrahydrodipicolinate reductase: CP972_25935.
* 2-Pyrone-4,6-dicarboxylate <=> (1E)-4-Oxobut-1-ene-1,2,4-tricarboxylate. 2-Pyrone-4,6-dicarboxylate + H2O <=> (1E)-4-Oxobut-1-ene-1,2,4-tricarboxylate (R04277, EC 3.1.1.57). Catalysed by 2-pyrone-4,6-dicarboxylate lactonase: CP972_00310.
* 2,3,4,5-Tetrahydrodipicolinate <=> N-Succinyl-2-L-amino-6-oxoheptanedioate. Succinyl-CoA + 2,3,4,5-Tetrahydrodipicolinate + H2O <=> CoA + N-Succinyl-2-L-amino-6-oxoheptanedioate (R04365, EC 2.3.1.117). Catalysed by 2,3,4,5-tetrahydropyridine-2,6-dicarboxylate N-succinyltransferase: dapD (CP972_08670).
* N-Succinyl-LL-2,6-diaminoheptanedioate <=> N-Succinyl-2-L-amino-6-oxoheptanedioate. N-Succinyl-LL-2,6-diaminoheptanedioate + 2-Oxoglutarate <=> N-Succinyl-2-L-amino-6-oxoheptanedioate + L-Glutamate (R04475, EC 2.6.1.17). Catalysed by acetylornithine/N-succinyldiaminopimelate aminotransferase: CP972_06950; N-succinyldiaminopimelate aminotransferase: dapC (CP972_19225).
* 4-Carboxy-4-hydroxy-2-oxoadipate <=> (1E,3E)-4-Hydroxybuta-1,3-diene-1,2,4-tricarboxylate. 4-Carboxy-4-hydroxy-2-oxoadipate <=> (1E)-4-Oxobut-1-ene-1,2,4-tricarboxylate + H2O (R04478, EC 4.2.1.83). Catalysed by 4-oxalmesaconate hydratase: CP972_00300.
* (1E,3E)-4-Hydroxybuta-1,3-diene-1,2,4-tricarboxylate <=> (1E)-4-Oxobut-1-ene-1,2,4-tricarboxylate. (1E)-4-Oxobut-1-ene-1,2,4-tricarboxylate <=> (1E,3E)-4-Hydroxybuta-1,3-diene-1,2,4-tricarboxylate (R07839, EC 5.3.2.8). Catalysed by 4-oxalomesaconate tautomerase: CP972_00295.
* Chloroacetaldehyde <=> Chloroacetic acid. Chloroacetaldehyde + NAD+ + H2O <=> Chloroacetic acid + NADH + H+ (R05286, EC 1.2.1.3). Catalysed by aldehyde dehydrogenase (NAD+): CP972_07640, CP972_19965, CP972_22400, CP972_29110.
* Chloroacetic acid <=> Glycolate. Chloroacetic acid + H2O <=> Glycolate + Hydrochloric acid (R05287, EC 3.8.1.2, 3.8.1.3). Catalysed by 2-haloacid dehalogenase: CP972_31465; haloacetate dehalogenase: CP972_01160.
* trans-3-Chloro-2-propene-1-ol <=> trans-3-Chloroallyl aldehyde. trans-3-Chloro-2-propene-1-ol + NAD+ <=> trans-3-Chloroallyl aldehyde + NADH + H+ (R05233, EC 1.1.1.1). Catalysed by S-(hydroxymethyl)glutathione dehydrogenase / alcohol dehydrogenase: CP972_07635, CP972_20470, CP972_31440.
* trans-3-Chloroallyl aldehyde <=> trans-3-Chloroacrylic acid. trans-3-Chloroallyl aldehyde + H2O <=> trans-3-Chloroacrylic acid + 2 H+ (R05237, EC 1.2.1.3). Catalysed by aldehyde dehydrogenase (NAD+): CP972_07640, CP972_19965, CP972_22400, CP972_29110.
* cis-3-Chloro-2-propene-1-ol <=> cis-3-Chloroallyl aldehyde. cis-3-Chloro-2-propene-1-ol + NAD+ <=> cis-3-Chloroallyl aldehyde + NADH + H+ (R05234, EC 1.1.1.1). Catalysed by S-(hydroxymethyl)glutathione dehydrogenase / alcohol dehydrogenase: CP972_07635, CP972_20470, CP972_31440.
* cis-3-Chloroallyl aldehyde <=> cis-3-Chloroacrylic acid. cis-3-Chloroallyl aldehyde + H2O <=> cis-3-Chloroacrylic acid + 2 H+ (R05238, EC 1.2.1.3). Catalysed by aldehyde dehydrogenase (NAD+): CP972_07640, CP972_19965, CP972_22400, CP972_29110.
* 4-Hydroxyphthalate <=> 3-Hydroxybenzoate. 4-Hydroxyphthalate <=> 3-Hydroxybenzoate + CO2 (R05375, EC 4.1.1.55). Catalysed by 4,5-dihydroxyphthalate decarboxylase: CP972_27990, CP972_28105.
* 2-Hydroxy-6-oxoocta-2,4,7-trienoate <=> 2-Hydroxy-2,4-pentadienoate + Acrylic acid. 2-Hydroxy-6-oxoocta-2,4,7-trienoate + H2O <=> 2-Hydroxy-2,4-pentadienoate + Acrylic acid (R05362, EC 3.7.1.9). Catalysed by 2-hydroxymuconate-semialdehyde hydrolase: CP972_28050.
* Benzoylacetyl-CoA <=> Benzoyl-CoA. Benzoylacetyl-CoA + CoA <=> Benzoyl-CoA + Acetyl-CoA (R05506, EC 2.3.1.16). Catalysed by acetyl-CoA acyltransferase: CP972_27915.
* 3-(3-Hydroxyphenyl)propanoic acid <=> 3-(2,3-Dihydroxyphenyl)propanoate. 3-(3-Hydroxyphenyl)propanoic acid + Oxygen + NADH + H+ <=> 3-(2,3-Dihydroxyphenyl)propanoate + H2O + NAD+ (R06786, EC 1.14.13.127). Catalysed by 3-(3-hydroxy-phenyl)propionate hydroxylase: CP972_26115.
* Phenylpropanoate <=> cis-3-(Carboxy-ethyl)-3,5-cyclo-hexadiene-1,2-diol. Phenylpropanoate + Oxygen + NADH + H+ <=> cis-3-(Carboxy-ethyl)-3,5-cyclo-hexadiene-1,2-diol + NAD+ (R06782, EC 1.14.12.19). Catalysed by 3-phenylpropionate/trans-cinnamate dioxygenase ferredoxin reductase component: CP972_09670, CP972_11685; 3-phenylpropionate/trans-cinnamate dioxygenase ferredoxin component: CP972_08705.
* Trimethylamine N-oxide <=> Trimethylamine. Trimethylamine + NADPH + H+ + Oxygen <=> Trimethylamine N-oxide + NADP+ + H2O (R05623, EC 1.14.13.148). Catalysed by trimethylamine monooxygenase: CP972_27535.
* 1-Hydroxymethylnaphthalene <=> 1-Naphthaldehyde. 1-Hydroxymethylnaphthalene + NAD+ <=> 1-Naphthaldehyde + NADH + H+ (R06917, EC 1.1.1.1). Catalysed by S-(hydroxymethyl)glutathione dehydrogenase / alcohol dehydrogenase: CP972_07635, CP972_20470, CP972_31440.
* (2-Naphthyl)methanol <=> 2-Naphthaldehyde. (2-Naphthyl)methanol + NAD+ <=> 2-Naphthaldehyde + NADH + H+ (R06927, EC 1.1.1.1). Catalysed by S-(hydroxymethyl)glutathione dehydrogenase / alcohol dehydrogenase: CP972_07635, CP972_20470, CP972_31440.
* 2-Phenylacetamide <=> Phenylacetic acid. 2-Phenylacetamide + H2O <=> Phenylacetic acid + Ammonia (R02540, EC 3.5.1.4). Catalysed by amidase: CP972_17715, CP972_23285.
* Benzamide <=> Benzoate. Benzamide + H2O <=> Benzoate + Ammonia (R05590, EC 3.5.1.4). Catalysed by amidase: CP972_17715, CP972_23285.
* 2,4-Diamino-6-nitrotoluene <=> 2,4-Diamino-6-hydroxylaminotoluene (R08034, EC 1.12.99.6). Catalysed by hydrogenase large subunit: CP972_33395; hydrogenase small subunit: CP972_33400.
* L-Fucose <=> L-Fucono-1,5-lactone. L-Fucose + NAD+ <=> L-Fucono-1,5-lactone + NADH + H+ (R08926, EC 1.1.1.122). Catalysed by D-threo-aldose 1-dehydrogenase: CP972_07005, CP972_31740.
* L-Fucono-1,5-lactone <=> L-Fuconate. L-Fucono-1,5-lactone + H2O <=> L-Fuconate (R10689, EC 3.1.1.120). Catalysed by L-fucono-1,5-lactonase: CP972_31730.
* L-Fuconate <=> 2-Dehydro-3-deoxy-L-fuconate. L-Fuconate <=> 2-Dehydro-3-deoxy-L-fuconate + H2O (R03688, EC 4.2.1.68). Catalysed by L-fuconate dehydratase: CP972_31750.
* 1D-chiro-Inositol <=> 1-Keto-D-chiro-inositol. 1D-chiro-Inositol + NAD+ <=> 1-Keto-D-chiro-inositol + NADH + H+ (R09951, EC 1.1.1.369). Catalysed by myo-inositol 2-dehydrogenase / D-chiro-inositol 1-dehydrogenase: CP972_29190, CP972_31195, CP972_31215.
* Methanesulfonic acid <=> Sulfite. Methanesulfonic acid + Reduced FMN + Oxygen <=> FMN + Sulfite + H2O + Formaldehyde (R10206, EC 1.14.14.34, 1.14.14.5). Catalysed by FMN reductase: ssuE (CP972_03215), CP972_20550; alkanesulfonate monooxygenase: CP972_03205, CP972_29970.
* 3,24-Dioxocholest-4-en-26-oyl-CoA <=> 3-Oxochol-4-en-24-oyl-CoA. 3,24-Dioxocholest-4-en-26-oyl-CoA + CoA <=> 3-Oxochol-4-en-24-oyl-CoA + Propanoyl-CoA (R13467, EC 2.3.1.16). Catalysed by acetyl-CoA acyltransferase: CP972_27915.
* 3,22-Dioxochol-4-en-24-oyl-CoA <=> 3-Oxopregnene-20-carboxyl-CoA. 3,22-Dioxochol-4-en-24-oyl-CoA + CoA <=> 3-Oxopregnene-20-carboxyl-CoA + Acetyl-CoA (R13471, EC 2.3.1.16). Catalysed by acetyl-CoA acyltransferase: CP972_27915.
* 3-[(3aS,4S,5R,7aS)-5-Hydroxy-7a-methyl-1-oxooctahydro-1H-inden-4-yl]-3-oxopropanoyl-CoA <=> (3aS,4S,5R,7aS)-5-Hydroxy-7a-methyl-1-oxooctahydro-1H-indene-4-carboxyl-CoA + Acetyl-CoA. 3-[(3aS,4S,5R,7aS)-5-Hydroxy-7a-methyl-1-oxooctahydro-1H-inden-4-yl]-3-oxopropanoyl-CoA + CoA <=> (3aS,4S,5R,7aS)-5-Hydroxy-7a-methyl-1-oxooctahydro-1H-indene-4-carboxyl-CoA + Acetyl-CoA (R13479, EC 2.3.1.16). Catalysed by acetyl-CoA acyltransferase: CP972_27915.
* 9-Carboxy-6-methyl-3,7-dioxononanoyl-CoA <=> 7-Carboxy-4-methyl-5-oxoheptanoyl-CoA. 9-Carboxy-6-methyl-3,7-dioxononanoyl-CoA + CoA <=> 7-Carboxy-4-methyl-5-oxoheptanoyl-CoA + Acetyl-CoA (R13483, EC 2.3.1.16). Catalysed by acetyl-CoA acyltransferase: CP972_27915.

[Other genes on the map]
* sfnG (CP972_03225): dimethyl sulfone monooxygenase SfnG [K17228; EC 1.14.14.35]

[Modules complete in this genome]
* Ectoine biosynthesis, aspartate => ectoine (M00033)
* Pentose phosphate pathway (Pentose phosphate cycle) (M00004)
* Pentose phosphate pathway, oxidative phase, glucose-6P => ribulose-5P (M00006)
* Pentose phosphate pathway, non-oxidative phase, fructose-6P => ribose-5P (M00007)
* Assimilatory sulfate reduction, sulfate => H2S (M00176)
* Dissimilatory nitrate reduction, nitrate => ammonia (M00530)
* Phosphate acetyltransferase-acetate kinase pathway, acetyl-CoA => acetate (M00579)
* CAM (Crassulacean acid metabolism), dark (M00168)
